Glutathione metabolism in Homo sapiens
Subsystem of NCI_H226 (SysBioChalmers/EnzymeConstrained_humanModels), a genome-scale metabolic model of Homo sapiens. It holds 17 reactions and 22 genes.

reaction | equation | compartment | EC | gene rule | PMID
HMR_3933 | formylglutathione + H+ + NADH <-> hydroxymethylglutathione + NAD+ | cytosol | 1.1.1.284 | ADH5 | 18288723
HMR_3937 | formylglutathione + H2O -> formate + GSH + H+ | cytosol | 3.1.2.12 | ESD | 18288723
HMR_4116 | 2 GSH + H2O2 -> GSSG + 2 H2O | cytosol | 1.11.1.9, 1.11.1.15 | PRDX1 or PRDX6 or PRDX5 or GPX8 or PRDX3 or GPX4 or PRDX2 or GPX3 or GPX1 | 12427732, 2229017, 25178, 28781, 4209402, 6882790, 7437054
HMR_3868 | GSSG + H+ + NADH -> 2 GSH + NAD+ | cytosol | 1.8.1.7 | GSR | 10781871, 12821209, 237878, 31912, 4380255, 8981046, 9621574
HMR_4175 | GSH + H2O -> cys-gly + glutamate | cytosol | 2.3.2.2, 3.4.11.4 | GGT5 or GGTLC3 | 1968061, 3511062
HMR_4328 | cys-gly + H2O -> cysteine + glycine | cytosol | 3.4.11.1, 3.4.11.2 | LAP3 or NPEPPS | 16189153, 9751082
HMR_4324 | ATP + cysteine + glutamate -> ADP + gamma-glutamyl-cysteine + H+ + Pi | cytosol | 6.3.2.2 | GCLC and GCLM | 10218110, 10978506
HMR_4326 | ATP + gamma-glutamyl-cysteine + glycine -> ADP + GSH + H+ + Pi | cytosol | 6.3.2.3 | GSS | 10978506, 11080313, 2888673
HMR_8769 | alanine [cytosol] + GSH [cytosol] -> (5-L-glutamyl)-L-amino acid [extracellular] + cys-gly [extracellular] | several | 2.3.2.2 | GGT5 | -
HMR_8770 | (5-L-glutamyl)-L-amino acid [extracellular] -> 5-oxoproline [cytosol] + alanine [cytosol] | several | 2.3.2.4 | GGCT or GGACT | -
HMR_3889 | 5-oxoproline + ATP + 2 H2O -> ADP + glutamate + H+ + Pi | cytosol | 3.5.2.9 | OPLAH | 10078874, 9516961
HMR_4329 | cys-gly + H2O -> cysteine + glycine | extracellular | 3.4.11.1, 3.4.11.2 | LAP3 or NPEPPS | 16189153, 9751082
HMR_4708 | gamma-glutamyl-cysteine -> 5-oxoproline + cysteine | cytosol | 2.3.2.4 | GGCT or GGACT | 6137189
HMR_4120 | 2 GSH + H2O2 -> GSSG + 2 H2O | extracellular | 1.11.1.9, 1.11.1.15 | PRDX1 or PRDX6 or PRDX5 or GPX8 or PRDX3 or GPX4 or PRDX2 or GPX3 or GPX1 | 12427732, 2229017, 25178, 28781, 4209402, 6882790, 7437054
HMR_4176 | GSH + H2O -> cys-gly + glutamate | extracellular | 2.3.2.2, 3.4.11.4 | GGT5 or GGTLC3 | 1968061, 3511062
HMR_3869 | GSSG + H+ + NADH -> 2 GSH + NAD+ | mitochondria | 1.8.1.7 | GSR | 10781871, 12821209, 237878, 31912, 4380255, 8981046, 9621574
HMR_4121 | 2 GSH + H2O2 -> GSSG + 2 H2O | mitochondria | 1.11.1.9, 1.11.1.15 | PRDX1 or PRDX6 or PRDX5 or GPX8 or PRDX3 or GPX4 or PRDX2 or GPX3 or GPX1 | 12427732, 2229017, 25178, 28781, 4209402, 6882790, 7437054